De Novo Triacylglycerol Biosynthesis TG(14:0/18:3(9Z,12Z,15Z)/20:5(5Z,8Z,11Z,14Z,17Z)) (SMP0088169, PW089188)

Organism: Rattus norvegicus
Category: Metabolite Pathway / Metabolic
Propagated by homology from SMP0016785

Reactions:
1. NADH + Dihydroxyacetone phosphate + Hydrogen Ion => NAD + Glycerol 3-phosphate; catalyst: Glycerol-3-phosphate dehydrogenase [NAD(+)], cytoplasmic (Gpd1l)
2. Tetradecanoyl-CoA + Glycerol 3-phosphate => Coenzyme A + LPA(14:0/0:0); catalyst: Glycerol-3-phosphate acyltransferase 2, mitochondrial (Gpat2)
3. Transport: LPA(14:0/0:0) [Mitochondrial Outer Membrane] => LPA(14:0/0:0) [Endoplasmic Reticulum Membrane]
4. alpha-Linolenoyl-CoA + LPA(14:0/0:0) => Coenzyme A + PA(14:0/18:3(9Z,12Z,15Z)); catalyst: 1-acylglycerol-3-phosphate O-acyltransferase 1
5. Water + PA(14:0/18:3(9Z,12Z,15Z)) => DG(14:0/18:3(9Z,12Z,15Z)/0:0) + Phosphate; catalyst: Lipin 2
6. DG(14:0/18:3(9Z,12Z,15Z)/0:0) + Eicosapentaenoyl-CoA => Coenzyme A + TG(14:0/18:3(9Z,12Z,15Z)/20:5(5Z,8Z,11Z,14Z,17Z)); catalyst: Diacylglycerol O-acyltransferase (Dgat1)

Linked pathways:
Glycolysis via Dihydroxyacetone phosphate

Proteins:
Glycerol-3-phosphate dehydrogenase [NAD(+)] (Gpd1l, D3ZAP9); Glycerol-3-phosphate acyltransferase 2, mitochondrial (Gpat2, D3ZI76); 1-acylglycerol-3-phosphate O-acyltransferase 1; Lipin 2; Diacylglycerol O-acyltransferase 1 (Dgat1, Q9ERM3)

Metabolites:
Coenzyme A; DG(14:0/18:3(9Z,12Z,15Z)/0:0); Dihydroxyacetone phosphate; Eicosapentaenoyl-CoA; Glycerol 3-phosphate; Hydrogen Ion; LPA(14:0/0:0); NAD; NADH; PA(14:0/18:3(9Z,12Z,15Z)); Phosphate; TG(14:0/18:3(9Z,12Z,15Z)/20:5(5Z,8Z,11Z,14Z,17Z)); Tetradecanoyl-CoA; Water; alpha-Linolenoyl-CoA

Summary:
A triglyceride (TG, triacylglycerol, TAG, or triacylglyceride) is an ester derived from glycerol and three fatty acids. Triglycerides are the main constituents of body fat in humans and other animals, as well as vegetable fat. They are also present in the blood to enable the bidirectional transference of adipose fat and blood glucose from the liver, and are a major component of human skin oils (Wikipedia). De novo biosynthesis of triglycerides is also known as the phosphatidic acid pathway, and it is mainly associated with the liver and adipose tissue. All membrane-localized enzymes are coloured dark green in the image. First, dihydroxyacetone phosphate (or glycerone phosphate) from glycolysis is used by the cytosolic enzyme glycerol-3-phosphate dehydrogenase [NAD(+)] to synthesize sn-glycerol 3-phosphate. Second, the mitochondrial outer membrane enzyme glycerol-3-phosphate acyltransferase esterifies an acyl-group to the sn-1 position of sn-glycerol 3-phosphate to form 1-acyl-sn-glycerol 3-phosphate (lysophosphatidic acid or LPA). The next three steps are localized to the endoplasmic reticulum membrane. The enzyme 1-acyl-sn-glycerol-3-phosphate acyltransferase converts LPA into phosphatidic acid (1,2-diacyl-sn-glycerol 3-phosphate) by esterifying an acyl-group to the sn-2 position of the glycerol backbone. Next, magnesium-dependent phosphatidate phosphatase catalyzes the conversion of phosphatidic acid into diacylglycerol. Last, the enzyme diacylglycerol O-acyltransferase synthesizes triacylglycerol from diacylglycerol and a fatty acyl-CoA.

References:
PMID 15057822, PMID 22673903